Glycerophospholipid metabolism in Thermosphaera aggregans (strain DSM 11486 / M11TL)
Subsystem of Path2Models BMID000000140314, a genome-scale metabolic model of Thermosphaera aggregans (strain DSM 11486 / M11TL). It holds 6 reactions and 5 genes.
The model assigns no subsystems; reactions are grouped by the KEGG pathway of their KEGG reaction, so a group may be only a fragment of its pathway. Arrows are two-way because the pipeline did not curate directions.

1. CDP-diacylglycerol:sn-glycerol-3-phosphate 3-phosphatidyltransferase (MNXR1099_i), EC 2.7.8.5
   H(+) + CMP + 3-(3-sn-phosphatidyl)-sn-glycerol 1-phosphate <-> a CDP-diacylglycerol + sn-glycerol 3-phosphate(2-)  (intracellular)
   Genes: Tagg_0092
   KEGG R01801

2. CTP:sn-glycerol-3-phosphate cytidylyltransferase (MNXR2434_i), EC 2.7.7.39
   H(+) + diphosphate(3-) + CDP-glycerol(2-) <-> H(+) + CTP(3-) + sn-glycerol 3-phosphate(2-)  (intracellular)
   Genes: MetaCyc_GHBI_511_MONOMER
   KEGG R00856

3. CTP:2,3-bis-O-(geranylgeranyl)-sn-glycerol-1-phosphate cytidylyltransferase (MNXR1091_i), EC 2.7.7.67
   H(+) + diphosphate(3-) + CDP-2,3-bis-O-(geranylgeranyl)-sn-glycerol <-> H(+) + 2,3-bis-O-(geranylgeranyl)glycerol 1-phosphate(2-) + CTP(3-)  (intracellular)
   KEGG R08966

4. Geranylgeranyl diphosphate:sn-3-O-(geranylgeranyl)glycerol 1-phosphate geranylgeranyltransferase (MNXR57045_i), EC 2.5.1.42
   Geranylgeranyl diphosphate + sn-3-O-(geranylgeranyl)glycerol 1-phosphate(2-) <-> diphosphate(3-) + 2,3-bis-O-(geranylgeranyl)glycerol 1-phosphate(2-)  (intracellular)
   Genes: MetaCyc_GHBI_68_MONOMER
   KEGG R04520

5. Geranylgeranyl diphosphate:sn-glyceryl phosphate geranylgeranyltransferase (MNXR57044_i), EC 2.5.1.41
   diphosphate(3-) + sn-3-O-(geranylgeranyl)glycerol 1-phosphate(2-) <-> sn-glycerol 1-phosphate(2-) + Geranylgeranyl diphosphate  (intracellular)
   Genes: MetaCyc_GHBI_835_MONOMER
   KEGG R04158

6. sn-Glycerol-1-phosphate:NADP 2-oxidoreductase (MNXR6571_i), EC 1.1.1.261
   H(+) + NADPH + glycerone phosphate <-> sn-glycerol 1-phosphate(2-) + NADP(+)  (intracellular)
   Genes: MetaCyc_GHBI_1292_MONOMER
   KEGG R05680